De Novo Triacylglycerol Biosynthesis TG(8:0/19:0/16:0) (SMP0026737, PW027612)

Organism: Homo sapiens
Category: Metabolite Pathway / Metabolic

Summary:
A triglyceride (TG, triacylglycerol, TAG, or triacylglyceride) is an ester derived from glycerol and three fatty acids. Triglycerides are the main constituents of body fat in humans and other animals, as well as vegetable fat. They are also present in the blood to enable the bidirectional transference of adipose fat and blood glucose from the liver, and are a major component of human skin oils. (Wikipedia) De novo biosynthesis of triglycerides is also known as the phosphatidic acid pathway, and it is mainly associated with the liver and adipose tissue. All membrane-localized enzymes are coloured dark green in the image. First, dihydroxyacetone phosphate (or glycerone phosphate) from glycolysis is used by the cytosolic enzyme glycerol-3-phosphate dehydrogenase [NAD(+)] to synthesize sn-glycerol 3-phosphate. Second, the mitochondrial outer membrane enzyme glycerol-3-phosphate acyltransferase esterifies an acyl-group to the sn-1 position of sn-glycerol 3-phosphate to form 1-acyl-sn-glycerol 3-phosphate (lysophosphatidic acid or LPA). The next three steps are localized to the endoplasmic reticulum membrane. The enzyme 1-acyl-sn-glycerol-3-phosphate acyltransferase converts LPA into phosphatidic acid (1,2-diacyl-sn-glycerol 3-phosphate) by esterifying an acyl-group to the sn-2 position of the glycerol backbone. Next, magnesium-dependent phosphatidate phosphatase catalyzes the conversion of phosphatidic acid into diacylglycerol. Last, the enzyme diacylglycerol O-acyltransferase synthesizes triacylglycerol from diacylglycerol and a fatty acyl-CoA.

Proteins:
Glycerol-3-phosphate acyltransferase 1, mitochondrial (GPAM, Q9HCL2); Glycerol-3-phosphate dehydrogenase [NAD(+)], cytoplasmic (GPD1, P21695); 1-acyl-sn-glycerol-3-phosphate acyltransferase alpha (AGPAT1, Q99943); Diacylglycerol O-acyltransferase 1 (DGAT1, O75907); Phosphatidate phosphatase LPIN1 (LPIN1, Q14693)

Metabolites:
Coenzyme A; DG(8:0/19:0/0:0); Dihydroxyacetone phosphate; Glycerol 3-phosphate; Hydrogen Ion; LPA(8:0/0:0); NAD; NADH; Nonadecanoyl-CoA; Octanoyl-CoA; PA(8:0/19:0); Palmityl-CoA; Phosphate; TG(8:0/19:0/16:0); Water

Reactions and transport:
1. NADH + Dihydroxyacetone phosphate + Hydrogen Ion => NAD + Glycerol 3-phosphate; enzyme: Glycerol-3-phosphate dehydrogenase [NAD(+)], cytoplasmic (GPD1)
2. Octanoyl-CoA + Glycerol 3-phosphate => Coenzyme A + LPA(8:0/0:0); enzyme: Glycerol-3-phosphate acyltransferase 1, mitochondrial (GPAM)
3. LPA(8:0/0:0) + Nonadecanoyl-CoA => Coenzyme A + PA(8:0/19:0); enzyme: 1-acyl-sn-glycerol-3-phosphate acyltransferase alpha (AGPAT1)
4. Water + PA(8:0/19:0) => DG(8:0/19:0/0:0) + Phosphate; enzyme: Phosphatidate phosphatase LPIN1 (LPIN1)
5. Palmityl-CoA + DG(8:0/19:0/0:0) => Coenzyme A + TG(8:0/19:0/16:0); enzyme: Diacylglycerol O-acyltransferase 1 (DGAT1)

Linked pathways:
Glycolysis via Dihydroxyacetone phosphate

References:
PMID 18238778, PMID 21873652, PMID 16214399, PMID 8944226, PMID 24549054, PMID 7772607, PMID 14702039, PMID 17974005